Published model iMM904: Other Amino Acid Metabolism
Organism: Saccharomyces cerevisiae S288C
7 reactions and 9 genes.
The model file names no subsystems; reactions are grouped by the subsystem or pathway that their identifiers have in BiGG, VMH, KEGG or MetaCyc, so a group may be only a fragment of its pathway.

reaction | equation | compartment | EC | gene rule | PMID
AABTN: 4 acetamidobutyrate deacetylase | 4 Acetamidobutanoate + H2O => 4 Aminobutanoate + Acetate | cytosol | 3.5.1.63 | - | -
ABUTDm: Aminobutyraldehyde dehydrogenase mitochondrial | 4 Aminobutanal + H2O + NAD+ => 4 Aminobutanoate + 2 H + Nicotinamide adenine dinucleotide reduced | mitochondria | 1.2.1.-, 1.2.1.19, 1.2.1.3 | ALD4 [YOR374W] or ALD5 [YER073W] | -
GLPT: glycylpeptide N tetradecanoyltransferase | Glycylpeptide + Tetradecanoyl CoA n C140CoA => CoA + N Tetradecanoylglycylpeptide | cytosol | 2.3.1.97 | NMT1 [YLR195C] | -
NTRLASE2: nitrilase | alpha Aminopropiononitrile + 2 H2O => L Alanine + Ammonium | cytosol | 3.5.5.1 | NIT1 [YIL164C] or NIT2 [YJL126W] or NIT3 [YLR351C] | -
GTMLT: g glutamyltransferase | L Alanine + Reduced glutathione => Cys Gly + 5 L Glutamyl L alanine | cytosol | 2.3.2.2 | ECM38 [YLR299W] | -
NTRLASE3: nitrilase | gamma Amino gamma cyanobutanoate + 2 H2O => L Glutamate + Ammonium | cytosol | 3.5.5.1 | NIT1 [YIL164C] or NIT3 [YLR351C] or NIT2 [YJL126W] | -
PEPAT: Peptide alpha N acetyltransferase | Acetyl CoA + peptide => Nalpha Acetylpeptide + CoA + H | cytosol | 2.3.1.88 | NAT1 [YDL040C] or NAT2 [YGR147C] | -